GCA_025147325.1 (dienerlab/2026_strain_course): erythritol biosynthesis I
Organism: an organism or community that the file does not name
5 reactions and 3 genes.

1. Ethanol:NADP+ oxidoreductase (rxn00536_c0), EC 1.1.1.2
   NADP + Ethanol <=> H+ + NADPH + Acetaldehyde  (cytosol)
   Genes: CP102262_1_1003 or CP102262_1_1068 or CP102262_1_1572
   KEGG R00746; MetaNetX MNXR95726

2. Glycerol:NADP+ oxidoreductase (rxn00765_c0), EC 1.1.1.21
   NADP + Glycerol <=> H+ + NADPH + D-Glyceraldehyde  (cytosol)
   Genes: CP102262_1_1003 or CP102262_1_1068 or CP102262_1_1572
   KEGG R01041; MetaNetX MNXR95711

3. (R)-Mevalonate:NADP+ oxidoreductase (rxn01609_c0), EC 1.1.1.2
   NADPH + Mevaldate => NADP + Mevalonic acid  (cytosol)
   Genes: CP102262_1_1003 or CP102262_1_1068 or CP102262_1_1572
   KEGG R02247; MetaNetX MNXR107404

4. indole-3-ethanol:NADP+ oxidoreductase (rxn01939_c0), EC 1.1.1.2
   NADP + Tryptophol <=> H+ + NADPH + Indoleacetaldehyde  (cytosol)
   Genes: CP102262_1_1003 or CP102262_1_1068 or CP102262_1_1572
   KEGG R02680; MetaNetX MNXR107662

5. 6-Hydroxyhexanoate:NADP+ oxidoreductase (rxn03546_c0), EC 1.1.1.2
   NADP + 6-Hydroxyhexanoate <=> H+ + NADPH + 6-Oxohexanoate  (cytosol)
   Genes: CP102262_1_1003 or CP102262_1_1068 or CP102262_1_1572
   KEGG R05231; MetaNetX MNXR109407